A KEGG organism pathway
Organism: Candidatus Peribacter riflensis (Prokaryotes > Bacteria > Bacteria incertae sedis > Peribacter)
Projected from a reference pathway through KEGG orthologs, so not all of it need apply to this organism.
Only part of this genome's gene assignments is listed here.

Reaction sequence 1 (genes listed for only part of it)
(1) GTP => 2,5-Diamino-6-(5-phospho-D-ribosylamino)pyrimidin-4(3H)-one. GTP + 4 H2O <=> Formate + 2,5-Diamino-6-(5-phospho-D-ribosylamino)pyrimidin-4(3H)-one + 2 Orthophosphate (R00425, EC 3.5.4.25). Catalysed by 3,4-dihydroxy 2-butanone 4-phosphate synthase / GTP cyclohydrolase II: PeribacterA2_0150.
(2) 2,5-Diamino-6-(5-phospho-D-ribosylamino)pyrimidin-4(3H)-one => 5-Amino-6-(5'-phosphoribosylamino)uracil. 2,5-Diamino-6-(5-phospho-D-ribosylamino)pyrimidin-4(3H)-one + H2O <=> 5-Amino-6-(5'-phosphoribosylamino)uracil + Ammonia (R03459, EC 3.5.4.26). Catalysed by diaminohydroxyphosphoribosylaminopyrimidine deaminase / 5-amino-6-(5-phosphoribosylamino)uracil reductase: PeribacterA2_0265.
(3) 5-Amino-6-(5'-phosphoribosylamino)uracil => 5-Amino-6-(5'-phospho-D-ribitylamino)uracil. 5-Amino-6-(5'-phospho-D-ribitylamino)uracil + NADP+ <=> 5-Amino-6-(5'-phosphoribosylamino)uracil + NADPH + H+ (R03458, EC 1.1.1.193). Catalysed by diaminohydroxyphosphoribosylaminopyrimidine deaminase / 5-amino-6-(5-phosphoribosylamino)uracil reductase: PeribacterA2_0265.
(4) 5-Amino-6-(5'-phospho-D-ribitylamino)uracil => 5-Amino-6-(1-D-ribitylamino)uracil. Reaction R07280.
(5) New starting compound: D-Ribulose 5-phosphate => L-3,4-Dihydroxybutan-2-one 4-phosphate. D-Ribulose 5-phosphate <=> L-3,4-Dihydroxybutan-2-one 4-phosphate + Formate (R07281, EC 4.1.99.12). Catalysed by 3,4-dihydroxy 2-butanone 4-phosphate synthase / GTP cyclohydrolase II: PeribacterA2_0150.
(6) 5-Amino-6-(1-D-ribitylamino)uracil + L-3,4-Dihydroxybutan-2-one 4-phosphate => 6,7-Dimethyl-8-(D-ribityl)lumazine. 5-Amino-6-(1-D-ribitylamino)uracil + L-3,4-Dihydroxybutan-2-one 4-phosphate <=> 6,7-Dimethyl-8-(D-ribityl)lumazine + 2 H2O + Orthophosphate (R04457, EC 2.5.1.78). Catalysed by 6,7-dimethyl-8-ribityllumazine synthase: PeribacterA2_0147.
(7) 6,7-Dimethyl-8-(D-ribityl)lumazine => Riboflavin. 2 6,7-Dimethyl-8-(D-ribityl)lumazine <=> Riboflavin + 5-Amino-6-(1-D-ribitylamino)uracil (R00066, EC 2.5.1.9). Catalysed by riboflavin synthase: PeribacterA2_0146.
(8) Riboflavin => FMN. ATP + Riboflavin <=> ADP + FMN (R00549, EC 2.7.1.26). Catalysed by riboflavin kinase: PeribacterA2_0533.
(9) FMN => FAD. Reaction R00161.

Reaction sequence 2 (genes listed for only part of it)
(1) Tetrahydrofolate => 5,10-Methylenetetrahydrofolate. 5,10-Methylenetetrahydrofolate + Glycine + H2O <=> Tetrahydrofolate + L-Serine (R00945, EC 2.1.2.1). Catalysed by glycine hydroxymethyltransferase: PeribacterA2_0709.
(2) 5,10-Methylenetetrahydrofolate <=> 5,10-Methenyltetrahydrofolate. 5,10-Methylenetetrahydrofolate + NADP+ <=> 5,10-Methenyltetrahydrofolate + NADPH (R01220, EC 1.5.1.5). Catalysed by methylenetetrahydrofolate dehydrogenase (NADP+) / methenyltetrahydrofolate cyclohydrolase: PeribacterA2_0365.
(3) 5,10-Methenyltetrahydrofolate <=> 10-Formyltetrahydrofolate. 5,10-Methenyltetrahydrofolate + H2O <=> 10-Formyltetrahydrofolate + H+ (R01655, EC 3.5.4.9). Catalysed by methylenetetrahydrofolate dehydrogenase (NADP+) / methenyltetrahydrofolate cyclohydrolase: PeribacterA2_0365.
(4) 10-Formyltetrahydrofolate => Tetrahydrofolate. Reaction R00943.

Further reactions
  3-Ketoglutaryl-[acp] methyl ester => 3-Hydroxyglutaryl-[acp] methyl ester. 3-Ketoglutaryl-[acp] methyl ester + NADPH + H+ <=> 3-Hydroxyglutaryl-[acp] methyl ester + NADP+ (R10116, EC 1.1.1.100). Catalysed by 3-oxoacyl-[acyl-carrier protein] reductase: PeribacterA2_0619, PeribacterA2_0813.
  3-Ketopimeloyl-[acp] methyl ester => 3-Hydroxypimeloyl-[acp] methyl ester. 3-Ketopimeloyl-[acp] methyl ester + NADPH + H+ <=> 3-Hydroxypimeloyl-[acp] methyl ester + NADP+ (R10120, EC 1.1.1.100). Catalysed by 3-oxoacyl-[acyl-carrier protein] reductase: PeribacterA2_0619, PeribacterA2_0813.
  Dihydrofolate <=> Tetrahydrofolate. Tetrahydrofolate + NAD+ <=> Dihydrofolate + NADH + H+ (R00936, EC 1.5.1.3). Catalysed by dihydrofolate reductase: PeribacterA2_0827.
  Dihydrofolate <=> Tetrahydrofolate. Tetrahydrofolate + NADP+ <=> Dihydrofolate + NADPH + H+ (R00939, EC 1.5.1.3). Catalysed by dihydrofolate reductase: PeribacterA2_0827.
  D-Glucose 1-phosphate => UDP-glucose. UTP + D-Glucose 1-phosphate <=> Diphosphate + UDP-glucose (R00289, EC 2.7.7.9). Catalysed by UTP--glucose-1-phosphate uridylyltransferase: PeribacterA2_1075.
  UDP-glucose => UDP-glucuronate. UDP-glucose + H2O + 2 NAD+ <=> UDP-glucuronate + 2 NADH + 2 H+ (R00286, EC 1.1.1.22). Catalysed by UDPglucose 6-dehydrogenase: PeribacterA2_0931.
  Coenzyme F420-0 => Coenzyme F420-1. Coenzyme F420-0 + GTP + L-Glutamate <=> Coenzyme F420-1 + GDP + Orthophosphate (R09399, EC 6.3.2.31). Catalysed by coenzyme F420-0:L-glutamate ligase / coenzyme F420-1:gamma-L-glutamate ligase: PeribacterA2_0249.
  Coenzyme F420-1 => Coenzyme F420. Coenzyme F420-1 + GTP + L-Glutamate <=> Coenzyme F420 + GDP + Orthophosphate (R09400, EC 6.3.2.34). Catalysed by coenzyme F420-0:L-glutamate ligase / coenzyme F420-1:gamma-L-glutamate ligase: PeribacterA2_0249.
  IMP => N6-(1,2-Dicarboxyethyl)-AMP. GTP + IMP + L-Aspartate <=> GDP + Orthophosphate + N6-(1,2-Dicarboxyethyl)-AMP (R01135, EC 6.3.4.4). Catalysed by adenylosuccinate synthase: PeribacterA2_0420.
  UTP => CTP. ATP + UTP + Ammonia <=> ADP + Orthophosphate + CTP (R00571, EC 6.3.4.2). Catalysed by CTP synthase: PeribacterA2_0785.
  UTP => CTP. ATP + UTP + L-Glutamine + H2O <=> ADP + Orthophosphate + CTP + L-Glutamate (R00573, EC 6.3.4.2). Catalysed by CTP synthase: PeribacterA2_0785.
  Dihydrofolate <=> Folate. Dihydrofolate + NAD+ <=> Folate + NADH + H+ (R02235, EC 1.5.1.3). Catalysed by dihydrofolate reductase: PeribacterA2_0827.
  Folate => Tetrahydrofolate. Tetrahydrofolate + 2 NAD+ <=> Folate + 2 NADH + 2 H+ (R00937, EC 1.5.1.3). Catalysed by dihydrofolate reductase: PeribacterA2_0827.
  Folate => Tetrahydrofolate. Tetrahydrofolate + 2 NADP+ <=> Folate + 2 NADPH + 2 H+ (R00940, EC 1.5.1.3). Catalysed by dihydrofolate reductase: PeribacterA2_0827.
  Dihydrofolate <=> Folate. Dihydrofolate + NADP+ <=> Folate + NADPH + H+ (R02236, EC 1.5.1.3). Catalysed by dihydrofolate reductase: PeribacterA2_0827.
  UDP-glucuronate <=> UDP-D-galacturonate (R01385, EC 5.1.3.6). Catalysed by UDP-glucuronate 4-epimerase: PeribacterA2_0933.
  L-Methionine => S-Adenosyl-L-methionine. Orthophosphate + Diphosphate + S-Adenosyl-L-methionine <=> ATP + L-Methionine + H2O (R00177, EC 2.5.1.6). Catalysed by S-adenosylmethionine synthetase: PeribacterA2_1060.
  7,8-Dihydrobiopterin => Tetrahydrobiopterin. Tetrahydrobiopterin + NADP+ <=> 7,8-Dihydrobiopterin + NADPH + H+ (R11765, EC 1.5.1.3). Catalysed by dihydrofolate reductase: PeribacterA2_0827.

This pathway is Biosynthesis of cofactors - Candidatus Peribacter riflensis.
KEGG pathway prf01240
Class: Pathway map

Modules complete in this genome
  Adenine ribonucleotide biosynthesis, IMP => ADP,ATP (M00049)
